One subsystem of 2702.108 (emmamglass/bacterialvaginosis_interactions), a genome-scale metabolic model of Gardnerella vaginalis: 4 reactions and 4 genes.
The model file names no subsystems; reactions are grouped by the subsystem or pathway that their identifiers have in BiGG, VMH, KEGG or MetaCyc, so a group may be only a fragment of its pathway.
Gene identifiers with a prefix, such as hde:HDEF_2129, appear to be sequence matches in KEGG and can belong to other species.

1. Glyoxalase Ii, EC 3.1.2.6
   (R)-S-Lactoylglutathione + H2O ⇌ GSH + D-Lactate + H+  (cytosol)
   Genes: hde:HDEF_2129

2. Pyruvate Formate Lyase, EC 2.3.1.54
   CoA + Pyruvate ⇌ Formate + Acetyl-CoA  (cytosol)
   Genes: gva:HMPREF0424_0886

3. NTP:pyruvate O2-phosphotransferase, EC 2.7.1.40
   NTP + Pyruvate ⇌ NDP + Phosphoenolpyruvate + H+  (cytosol)
   Genes: gva:HMPREF0424_0607

4. Phosphoenolpyruvate Carboxylase, EC 4.1.1.31
   H2O + CO2 + Phosphoenolpyruvate ⇌ Phosphate + Oxaloacetate + H+  (cytosol)
   Genes: gva:HMPREF0424_0018

Genes: hde:HDEF_2129, gva:HMPREF0424_0886, gva:HMPREF0424_0607, gva:HMPREF0424_0018

Subsystem: Pyruvate metabolism